Reactions with no subsystem in Arabidopsis thaliana (part 11 of 15)
Subsystem of ARA (lmarmiesse/TIMViz), a genome-scale metabolic model of Arabidopsis thaliana. It holds 1384 reactions and 4815 genes.

880. cis,cis-delta13,25-3-oxo-C44:2-[acyl-carrier protein] reductase (RXN1G_203), EC 1.1.1.100
   a cis,cis 13,25-3-hydroxy C44:2-[acyl-carrier-protein] + NADP+ <=> H+ + NADPH + a cis,cis-delta13,25-3-oxo-C44:2-[acp]  (cytosol)
   Genes: (AT1G54870 [AT1G54870.1]) or (AT1G10310 [AT1G10310.1]) or (AT3G46170 [AT3G46170.1]) or (AT1G24360 [AT1G24360.1]) or (AT3G05260 [AT3G05260.1]) or (AT3G55290 [AT3G55290.1]) or (AT3G55290 [AT3G55290.2]) or (AT3G55310 [AT3G55310.1])

881. RXN0-1483 (RXN0_1483), EC 1.16.3.1
   4 H+ + oxygen + 4 Fe2+ <=> 2 H2O + 4 Fe3+  (cytosol)
   Genes: (FH [AT4G03240.1]) or (FER4 [AT2G40300.1]) or (AT3G61010 [AT3G61010.2]) or (FER3 [AT3G56090.1]) or (FER2 [AT3G11050.1]) or (FER1 [AT5G01600.1])

882. RXN0-5189 (RXN0_5189), EC 3.2.2.20
   a DNA with alkylated adenine + H2O <=> DNA-containing-a-Purinic-Sites + 3-Methyl-Adenines  (cytosol)
   Genes: (AT1G15970 [AT1G15970.1]) or (AT3G12710 [AT3G12710.1]) or (AT5G44680 [AT5G44680.1]) or (AT5G57970 [AT5G57970.1]) or (AT1G13635 [AT1G13635.1]) or (AT1G75090 [AT1G75090.1]) or (AT5G57970 [AT5G57970.2]) or (AT1G13635 [AT1G13635.2]) or (AT1G80850 [AT1G80850.1])

883. caffeine oxidase (RXN_11522)
   H2O + oxygen + caffeine <=> hydrogen peroxide + 1,3,7-trimethylurate  (cytosol)
   Genes: (PLD zeta) or (PLDP2 [AT3G05630.1])

884. RXN0-2144 (RXN0_2144), EC 4.2.1.59
   O-[S-(3R)-hydroxy-(5Z)-dodecenoylpantetheine-4'-phosphoryl]-L-serine residue <=> H2O + O-[S-(2E,5Z-dodecadienoylpantetheine)-4'-phosphoryl]-L-serine residue  (cytosol)
   Genes: (AT5G10160 [AT5G10160.1]) or (AT2G22230 [AT2G22230.1])

885. 3.1.26.11-RXN (_3_1_26_11_RXN)
   H2O + tRNA-precursors <=> SS-Oligoribonucleotides  (cytosol)
   Genes: (TRZ1 [AT1G74700.1]) or (TRZ4 [AT3G16260.1]) or (TRZ3 [AT1G52160.1]) or (CPZ [AT2G04530.1])

886. 1.8.4.12-RXN (_1_8_4_12_RXN)
   H2O + Ox-Thioredoxin + Protein-L-methionine <=> Red-Thioredoxin + (2S)-2-amino-4-[(R)-methylsulfinyl]butanoic acid residue  (cytosol)
   Genes: (MSRB5 [AT4G04830.1]) or (MSRB4 [AT4G04810.1]) or (MSRB2 [AT4G21860.2]) or (MSRB7 [AT4G21830.2]) or (MSRB9 [AT4G21850.2]) or (MSRB3 [AT4G04800.1]) or (MSRB8 [AT4G21840.1]) or (MSRB9 [AT4G21850.1]) or (MSRB6 [AT4G04840.1]) or (MSRB2 [AT4G21860.3]) or (MSRB5 [AT4G04830.2]) or (MSRB7 [AT4G21830.1]) or (MSRB2 [AT4G21860.1]) or (MSRB1 [AT1G53670.1]) or (MSRB1 [AT1G53670.2])

887. RIBONUCLEOSIDE-DIP-REDUCTI-RXN (RIBONUCLEOSIDE_DIP_REDUCTI_RXN), EC 1.17.4.1
   H2O + Ox-Thioredoxin + 2'-deoxyribonucleoside diphosphate <=> Red-Thioredoxin + Ribonucleoside-Diphosphates  (cytosol)
   Genes: (TSO2 [AT3G27060.1]) or (RNR1 [AT2G21790.1] and RNR2A [AT3G23580.1])

888. NUCLEOSIDE-DIP-KIN-RXN (NUCLEOSIDE_DIP_KIN_RXN), EC 2.7.4.6
   Ribonucleoside-Diphosphates + ATP <=> ADP + Ribonucleoside-Triphosphates  (cytosol)
   Genes: (NDPK2 [AT5G63310.1]) or (AT4G23895 [AT4G23895.3]) or (AT1G17410 [AT1G17410.2]) or (AT1G17410 [AT1G17410.1]) or (NDPK1 [AT4G09320.1]) or (NDPK3 [AT4G11010.1]) or (AT4G23900 [AT4G23900.1])

889. 3.3.2.10-RXN (_3_3_2_10_RXN)
   H2O + epoxides <=> a glycol  (cytosol)
   Genes: (AT4G15955 [AT4G15955.1]) or (AT2G26750 [AT2G26750.1]) or (AT3G51000 [AT3G51000.1]) or (AT3G05600 [AT3G05600.1]) or (AT4G15955 [AT4G15955.3]) or (AT4G15955 [AT4G15955.2]) or (AT4G02340 [AT4G02340.1]) or (SEH [AT2G26740.1]) or (AT4G15960 [AT4G15960.1])

890. Epoxide hydrolase (EPOXIDE_HYDROLASE_RXN), EC 3.3.2.3
   H2O + epoxide <=> a glycol + Glycols  (cytosol)
   Genes: SEH [AT2G26740.1]

891. 3.1.3.67-RXN (_3_1_3_67_RXN)
   H2O + 1-phosphatidyl-1D-myo-inositol 3,4,5-trisphosphate <=> pI + a 1-phosphatidyl-1D-myo-inositol 4,5-bisphosphate  (cytosol)
   Genes: (PEN2 [AT3G19420.1]) or (PEN3 [AT3G50110.1]) or (PTEN1 [AT5G39400.1])

892. NUCLEOSIDE-TRIPHOSPHATASE-RXN (NUCLEOSIDE_TRIPHOSPHATASE_RXN), EC 3.6.1.15
   H2O + Nucleoside-Triphosphates => H+ + Nucleoside-Diphosphates + pI  (cytosol)
   Genes: (APY2 [AT5G18280.2]) or (APY2 [AT5G18280.1]) or (AT5G66005 [AT5G66005.2]) or (AT5G66005 [AT5G66005.3]) or (APY1 [AT3G04080.1])

893. RXN-3443 (RXN_3443), EC 1.2.1.3
   H2O + NAD+ + D-glyceraldehyde 3-phosphate <=> 2 H+ + 3-phospho-D-glycerate + NADH  (cytosol)
   Genes: (ALDH2B4 [AT3G48000.1]) or (ALDH22A1 [AT3G66658.1]) or (ALDH3H1 [AT1G44170.1]) or (ALDH3I1 [AT4G34240.1]) or (ALDH3F1 [AT4G36250.1]) or (ALDH2C4) or (ALDH2B7 [AT1G23800.1]) or (ALDH7B4 [AT1G54100.2]) or (ALDH7B4 [AT1G54100.1]) or (ALDH3H1 [AT1G44170.3]) or (ALDH3H1 [AT1G44170.2]) or (ALDH22A1 [AT3G66658.2]) or (ALDH3I1 [AT4G34240.2])

894. 3-PHOSPHOGLYCERATE-PHOSPHATASE-RXN (_3_PHOSPHOGLYCERATE_PHOSPHATASE_RXN), EC 3.1.3.38
   H2O + 3-phospho-D-glycerate <=> D-glycerate + pI  (cytosol)
   Genes: PAP26

895. 2-hydroxy-3-oxopropionate reductase (RXN0_5289)
   NAD+ + D-glycerate <=> H+ + tartronate semialdehyde + NADH  (cytosol)
   Genes: (AT4G29120 [AT4G29120.1]) or (AT1G71180 [AT1G71180.1]) or (AT1G71170 [AT1G71170.1])

896. cis-delta9-3-oxo-C28:1-[acyl-carrier protein] reductase (RXN1G_240), EC 1.1.1.100
   a cis-delta9-3-hydroxyC28:1-[acp] + NADP+ <=> H+ + NADPH + a (9Z)-3-oxooctacos-9-enoyl-[acp]  (cytosol)
   Genes: (AT1G54870 [AT1G54870.1]) or (AT1G10310 [AT1G10310.1]) or (AT3G46170 [AT3G46170.1]) or (AT1G24360 [AT1G24360.1]) or (AT3G05260 [AT3G05260.1]) or (AT3G55290 [AT3G55290.1]) or (AT3G55310 [AT3G55310.1]) or (AT3G55290 [AT3G55290.2]) or (AT1G24360 [AT1G24360.1])

897. cis,cis-delta9,21-3-oxo-C40:2-[acyl-carrier protein] reductase (RXN1G_252), EC 1.1.1.100
   a cis,cis-delta 9,21-3-hydroxy C40:2-[acyl-carrier-protein] + NADP+ <=> H+ + NADPH + a cis,cis-delta9,21-3-oxo-C40:2-[acp]  (cytosol)
   Genes: (AT1G54870 [AT1G54870.1]) or (AT1G10310 [AT1G10310.1]) or (AT3G46170 [AT3G46170.1]) or (AT1G24360 [AT1G24360.1]) or (AT3G05260 [AT3G05260.1]) or (AT3G55290 [AT3G55290.1]) or (AT3G55290 [AT3G55290.2]) or (AT3G55310 [AT3G55310.1])

898. RXN-12645 (RXN_12645), EC 1.1.1.102
   L-threo-sphinganine + NADP+ <=> H+ + NADPH + 3-dehydrosphinganine  (cytosol)
   Genes: (TSC10A) or (TSC10B)

899. RXN-12644 (RXN_12644), EC 1.1.1.102
   dihydrosphingosine + NADP+ <=> H+ + NADPH + 3-dehydrosphinganine  (cytosol)
   Genes: TSC10A

900. RXN-12641 (RXN_12641)
   NAD+ + a sphinganine <=> H+ + NADH + 3-dehydrosphinganine  (cytosol)
   Genes: (TSC10A) or (TSC10B)

901. RXN-12642 (RXN_12642), EC 1.1.1.102
   sphinganine (C20) + NADP+ <=> H+ + NADPH + 3-dehydrosphinganine (C20)  (cytosol)
   Genes: (TSC10A) or (TSC10B)

902. cis,cis-delta19,31-3-oxo-C50:2-[acyl-carrier protein] reductase (RXN1G_951), EC 1.1.1.100
   a cis,cis-delta19,31-3-hydroxyC50:2-[acp] + NADP+ <=> H+ + NADPH + a cis,cis-delta19,31-3-oxo-C50:2-[acp]  (cytosol)
   Genes: (AT1G54870 [AT1G54870.1]) or (AT1G10310 [AT1G10310.1]) or (AT3G46170 [AT3G46170.1]) or (AT1G24360 [AT1G24360.1]) or (AT3G05260 [AT3G05260.1]) or (AT3G55290 [AT3G55290.1]) or (AT3G55290 [AT3G55290.2]) or (AT3G55310 [AT3G55310.1])

903. LINOLEOYL-RXN (LINOLEOYL_RXN)
   H2O + linoleoyl-CoA <=> H+ + CoA + linoleate  (cytosol)
   Genes: (CYP86A7 [AT1G63710.1]) or (CYP86A2) or (CYP86A1) or (CYP86A8) or (CYP86A4) or (CYP86C4 [AT1G13150.1]) or (CYP86C1 [AT1G24540.1]) or (AT5G08250 [AT5G08250.1])

904. RXN-9673 (RXN_9673), EC 6.2.1.3
   CoA + linoleate + ATP <=> diphosphate + linoleoyl-CoA + AMP  (cytosol)
   Genes: (LACS3 [AT1G64400.1]) or (LACS2 [AT1G49430.1]) or (KCS9 [AT2G16280.1]) or (KCS1) or (AAE16 [AT3G23790.1]) or (KCS20 [AT5G43760.1]) or (4CL1 [AT1G51680.2]) or (AAE15 [AT4G14070.1]) or (4CL1) or (KCS11 [AT2G26640.1]) or (LACS1 [AT2G47240.1]) or (4CL1 [AT1G51680.3]) or (LACS1 [AT2G47240.2]) or (LACS8 [AT2G04350.1]) or (LACS6 [AT3G05970.1]) or (KCS2 [AT1G04220.1]) or (AT4G11030 [AT4G11030.1]) or (LACS8 [AT2G04350.2]) or (4CL2) or (LACS9 [AT1G77590.1]) or (LACS4 [AT4G23850.1]) or (KCS4 [AT1G19440.1]) or (LACS7 [AT5G27600.1]) or (AAE13 [AT3G16170.1]) or (AAE3 [AT3G48990.1])

905. RXN-8495 (RXN_8495), EC 1.13.11.58
   oxygen + linoleate <=> (9S,10E,12Z)-9-hydroperoxy-10,12-octadecadienoate  (cytosol)
   Genes: (LOX1) or (LOX5) or (LOX4) or (LOX3) or (LOX2)

906. PHENOL-BETA-GLUCOSYLTRANSFERASE-RXN (PHENOL_BETA_GLUCOSYLTRANSFERASE_RXN), EC 2.4.1.35
   Aryl-Alcohol + UDP-D-glucose <=> H+ + UDP + Aryl-beta-D-Glucosides  (cytosol)
   Genes: GT72B1 [UGT72B1]

907. cis-delta21-3-oxo-C40:1-[acyl-carrier protein] reductase (RXN1G_287), EC 1.1.1.100
   a cis-delta21-3-hydroxyC40:1-[acp] + NADP+ <=> H+ + NADPH + a cis-delta21-3-oxo-C40:1-[acp]  (cytosol)
   Genes: (AT1G54870 [AT1G54870.1]) or (AT1G10310 [AT1G10310.1]) or (AT3G46170 [AT3G46170.1]) or (AT1G24360 [AT1G24360.1]) or (AT3G05260 [AT3G05260.1]) or (AT3G55290 [AT3G55290.1]) or (AT3G55310 [AT3G55310.1]) or (AT3G55290 [AT3G55290.2]) or (AT1G24360 [AT1G24360.1])

908. RXN-5286 (RXN_5286), EC 1.3.1.75
   chlorophyllide a + NADP+ <=> H+ + NADPH + divinylchlorophyllide a  (cytosol)
   Genes: DVR

909. RXN-5285 (RXN_5285), EC 1.3.1.33
   H+ + NADPH + divinyl protochlorophyllide a <=> divinylchlorophyllide a + NADP+  (cytosol)
   Genes: (POR C [AT1G03630.2]) or (POR C [AT1G03630.1]) or (PORA [AT5G54190.1]) or (PORB [AT4G27440.1]) or (PORB [AT4G27440.2]) or (PORA [AT5G54190.2])

910. cis-delta13-3-oxo-C32:1-[acyl-carrier protein] reductase (RXN1G_260), EC 1.1.1.100
   a cis-delta13-3-hydroxyC32:1-[acp] + NADP+ <=> H+ + NADPH + a cis-delta13-3-oxo-C32:1-[acp]  (cytosol)
   Genes: (AT1G54870 [AT1G54870.1]) or (AT1G10310 [AT1G10310.1]) or (AT3G46170 [AT3G46170.1]) or (AT1G24360 [AT1G24360.1]) or (AT3G05260 [AT3G05260.1]) or (AT3G55290 [AT3G55290.1]) or (AT3G55310 [AT3G55310.1]) or (AT3G55290 [AT3G55290.2]) or (AT1G24360 [AT1G24360.1])

911. RXN-12686 (RXN_12686), EC 3.1.1.14
   H2O + pheophytin b <=> H+ + pheophorbide b + phytol  (cytosol)
   Genes: (CLH2) or (CLH1)

912. CHLOROPHYLLASE-RXN (CHLOROPHYLLASE_RXN), EC 3.1.1.14
   Chlorophylls + H2O <=> phytol + Chlorophyllides  (cytosol)
   Genes: (CLH2) or (CLH1)

913. cis,cis-delta7,19-3-oxo-C38:2-[acyl-carrier protein] reductase (RXN1G_262), EC 1.1.1.100
   a cis,cis-delta7,19-3-hydroxyC38:2-[acp] + NADP+ <=> H+ + NADPH + a cis,cis-delta7,19-3-oxo-C38:2-[acp]  (cytosol)
   Genes: (AT1G54870 [AT1G54870.1]) or (AT1G10310 [AT1G10310.1]) or (AT3G46170 [AT3G46170.1]) or (AT1G24360 [AT1G24360.1]) or (AT3G05260 [AT3G05260.1]) or (AT3G55290 [AT3G55290.1]) or (AT3G55290 [AT3G55290.2]) or (AT3G55310 [AT3G55310.1])

914. cholesterol dehydrogenase (RXN_12693), EC 1.1.1.145
   NAD+ + cholesterol <=> H+ + cholest-5-en-3-one + NADH  (cytosol)
   Genes: (SDR5 [AT2G47140.1]) or (ATA1 [AT3G42960.1]) or (SDR4 [AT3G29250.2]) or (SDR4 [AT3G29250.1]) or (AT3G29260 [AT3G29260.1]) or (SDR2 [AT3G51680.1]) or (SDR3 [AT2G47130.1]) or (AT2G47120 [AT2G47120.1])

915. RXN-10432 (RXN_10432)
   L-tyrosine + indole-3-acetate + ATP <=> H+ + diphosphate + indole-3-acetyl-tyrosine + AMP  (cytosol)
   Genes: (WES1 [AT4G27260.1]) or (GH3.4 [AT1G59500.1]) or (AT5G13360 [AT5G13360.1]) or (AT5G13350 [AT5G13350.1]) or (AT1G23160 [AT1G23160.1]) or (GH3.3 [AT2G23170.1]) or (AT5G13380 [AT5G13380.1]) or (BRU6 [AT4G37390.1]) or (AT5G13360 [AT5G13360.3]) or (GH3.9 [AT2G47750.1]) or (GH3.1 [AT2G14960.1]) or (GH3.17 [AT1G28130.2]) or (PBS3 [AT5G13320.1]) or (AT5G13370 [AT5G13370.1]) or (GH3.17 [AT1G28130.1]) or (AT5G13360 [AT5G13360.2]) or (DFL1 [AT5G54510.1])

916. RXN-10430 (RXN_10430)
   indole-3-acetate + ATP + L-isoleucine <=> H+ + diphosphate + indole-3-acetyl-isoleucine + AMP  (cytosol)
   Genes: (WES1 [AT4G27260.1]) or (GH3.4 [AT1G59500.1]) or (GH3.1 [AT2G14960.1]) or (GH3.3 [AT2G23170.1]) or (BRU6 [AT4G37390.1]) or (GH3.17 [AT1G28130.1]) or (GH3.9 [AT2G47750.1]) or (DFL1 [AT5G54510.1])

917. RXN-10435 (RXN_10435)
   ATP + (-)-jasmonate + L-isoleucine <=> H+ + (-)-jasmonoyl-L-isoleucine + diphosphate + AMP  (cytosol)
   Genes: (JAR1 [AT2G46370.1]) or (JAR1 [AT2G46370.2]) or (JAR1 [AT2G46370.4]) or (JAR1 [AT2G46370.3])

918. RXN-10454 (RXN_10454)
   (-)-jasmonoyl-L-isoleucine => (+)-7-iso-jasmonoyl-L-isoleucine  (cytosol)

919. RXN-10433 (RXN_10433)
   indole-3-acetate + L-tryptophan + ATP <=> H+ + indole-3-acetyl-tryptophan + diphosphate + AMP  (cytosol)
   Genes: (WES1 [AT4G27260.1]) or (GH3.4 [AT1G59500.1]) or (AT5G13360 [AT5G13360.1]) or (AT5G13350 [AT5G13350.1]) or (AT1G23160 [AT1G23160.1]) or (GH3.3 [AT2G23170.1]) or (AT5G13380 [AT5G13380.1]) or (BRU6 [AT4G37390.1]) or (AT5G13360 [AT5G13360.3]) or (GH3.9 [AT2G47750.1]) or (GH3.1 [AT2G14960.1]) or (GH3.17 [AT1G28130.2]) or (PBS3 [AT5G13320.1]) or (AT5G13370 [AT5G13370.1]) or (GH3.17 [AT1G28130.1]) or (AT5G13360 [AT5G13360.2]) or (DFL1 [AT5G54510.1])

920. RXN-10434 (RXN_10434)
   indole-3-acetate + ATP + L-proline <=> H+ + indole-3-acetyl-proline + diphosphate + AMP  (cytosol)
   Genes: (WES1 [AT4G27260.1]) or (GH3.4 [AT1G59500.1]) or (GH3.1 [AT2G14960.1]) or (GH3.3 [AT2G23170.1]) or (BRU6 [AT4G37390.1]) or (GH3.17 [AT1G28130.1]) or (GH3.9 [AT2G47750.1]) or (DFL1 [AT5G54510.1])

921. 1.2.1.27-RXN (_1_2_1_27_RXN)
   H2O + CoA + NAD+ + methylmalonate semialdehyde <=> H+ + bicarbonate + NADH + propanoyl-CoA  (cytosol)
   Genes: (ALDH6B2 [AT2G14170.3]) or (ALDH6B2 [AT2G14170.2]) or (ALDH6B2 [AT2G14170.1])

922. RXN-11212 (RXN_11212), EC 1.2.1.27
   H2O + CoA + NAD+ + (S)-methylmalonate-semialdehyde <=> H+ + bicarbonate + NADH + propanoyl-CoA  (cytosol)
   Genes: (ALDH6B2 [AT2G14170.3]) or (ALDH6B2 [AT2G14170.2]) or (ALDH6B2 [AT2G14170.1])

923. carbamoyl-phosphate synthase (RXN_13202), EC 6.3.5.5
   ammonia + bicarbonate + 2 ATP <=> H+ + carbamoyl-phosphate + 2 ADP + pI  (cytosol)
   Genes: (CARB [AT1G29900.1] and CARA [AT3G27740.1]) or (CARA [AT3G27740.2])

924. RXNQT-4318 (RXNQT_4318)
   H+ + 9-methylthiononanaldoxime + oxygen + NADPH + L-cysteine <=> 2 H2O + S-9-methylthiononylhydroximoyl-L-cysteine + NADP+  (cytosol)
   Genes: CYP83A1 [AT4G13770.1]

925. RXNQT-4323 (RXNQT_4323)
   H2O + S-9-methylthiononylhydroximoyl-L-cysteine <=> H+ + ammonia + pyruvate + 9-methylthiononylhydroximate  (cytosol)
   Genes: (AT4G28410 [AT4G28410.1]) or (SUR1 [AT2G20610.1])

926. RXNQT-4319 (RXNQT_4319)
   H2O + S-5-methylthiopentylhydroximoyl-L-cysteine <=> ammonia + H+ + pyruvate + 5-methylthiopentylhydroximate  (cytosol)
   Genes: (AT4G28410 [AT4G28410.1]) or (SUR1 [AT2G20610.1])

927. RXNQT-4316 (RXNQT_4316)
   H+ + oxygen + NADPH + L-cysteine + 7-methylthioheptanaldoxime <=> 2 H2O + S-7-methylthioheptylhydroximoyl-L-cysteine + NADP+  (cytosol)
   Genes: CYP83A1 [AT4G13770.1]

928. RXNQT-4321 (RXNQT_4321)
   S-7-methylthioheptylhydroximoyl-L-cysteine + H2O <=> H+ + ammonia + pyruvate + 7-methylthioheptylhydroximate  (cytosol)
   Genes: (AT4G28410 [AT4G28410.1]) or (SUR1 [AT2G20610.1])

929. RXNQT-4317 (RXNQT_4317)
   H+ + oxygen + NADPH + L-cysteine + 8-methylthiooctanaldoxime <=> S-8-methylthiooctylhydroximoyl-L-cysteine + 2 H2O + NADP+  (cytosol)
   Genes: CYP83A1 [AT4G13770.1]

930. RXNQT-4322 (RXNQT_4322)
   S-8-methylthiooctylhydroximoyl-L-cysteine + H2O <=> H+ + ammonia + pyruvate + 8-methylthiooctylhydroximate  (cytosol)
   Genes: (AT4G28410 [AT4G28410.1]) or (SUR1 [AT2G20610.1])

931. indole-3-glycol dehydrogenase (RXN_5424), EC 1.1.1.1
   NAD+ + indole-3-glycol <=> H+ + indole-3-glycol aldehyde + NADH  (cytosol)
   Genes: (AT5G42250 [AT5G42250.1]) or (AT1G51410 [AT1G51410.1]) or (AT1G09490 [AT1G09490.1]) or (AT1G64710 [AT1G64710.2]) or (AT1G22430 [AT1G22430.2]) or (DRL1 [TKPR1]) or (AT5G58490 [AT5G58490.1]) or (AT1G66800 [AT1G66800.1]) or (4CL3) or (AT4G22110 [AT4G22110.2]) or (AT5G24760 [AT5G24760.3]) or (AT1G32780 [AT1G32780.1]) or (4CL1 [AT1G51680.2]) or (4CL3 [AT1G65060.2]) or (AT1G09480 [AT1G09480.1]) or (TKPR2) or (ADH) or (4CL1) or (AT1G64710 [AT1G64710.1]) or (AT1G09490 [AT1G09490.2]) or (AT1G09510 [AT1G09510.1]) or (AT5G19440 [AT5G19440.1]) or (AT1G09500 [AT1G09500.1]) or (4CL5) or (AT1G22430 [AT1G22430.1]) or (4CL1 [AT1G51680.3]) or (HOT5 [AT5G43940.2]) or (HOT5 [AT5G43940.1]) or (TKPR2 [AT1G68540.2]) or (AT1G09500 [AT1G09500.3]) or (AT4G22110 [AT4G22110.1]) or (AT5G24760 [AT5G24760.1]) or (4CL2) or (AT1G22440 [AT1G22440.1]) or (AT1G09500 [AT1G09500.2]) or (AT5G24760 [AT5G24760.2]) or (AT1G25460 [AT1G25460.1])

932. RXNQT-4315 (RXNQT_4315)
   H+ + NADPH + oxygen + 6-methylthiohexanaldoxime + L-cysteine <=> 2 H2O + S-6-methylthiohexylhydroximoyl-L-cysteine + NADP+  (cytosol)
   Genes: CYP83A1 [AT4G13770.1]

933. RXNQT-4320 (RXNQT_4320)
   H2O + S-6-methylthiohexylhydroximoyl-L-cysteine <=> ammonia + H+ + pyruvate + 6-methylthiohexylhydroximate  (cytosol)
   Genes: (AT4G28410 [AT4G28410.1]) or (SUR1 [AT2G20610.1])

934. RXNQT-4314 (RXNQT_4314)
   H+ + NADPH + oxygen + 5-methylthiopentanaldoxime + L-cysteine <=> 2 H2O + S-5-methylthiopentylhydroximoyl-L-cysteine + NADP+  (cytosol)
   Genes: CYP83A1 [AT4G13770.1]

935. RXN-9689 (RXN_9689), EC 1.14.13.115
   H+ + oxygen + NADPH + (+)-columbianetin <=> 2 H2O + acetone + angelicin + NADP+  (cytosol)
   Genes: (CYP71A27 [AT4G20240.1]) or (CYP71A28 [AT4G20235.1])

936. cis-delta5-3-oxo-C24:1-[acyl-carrier protein] reductase (RXN1G_72), EC 1.1.1.100
   a (3R,5Z)-3-hydroxytetracos-5-enoyl-[acp] + NADP+ <=> H+ + a (5Z)-3-oxotetracos-5-enoyl-[acp] + NADPH  (cytosol)
   Genes: (AT1G54870 [AT1G54870.1]) or (AT1G10310 [AT1G10310.1]) or (AT3G46170 [AT3G46170.1]) or (AT1G24360 [AT1G24360.1]) or (AT3G05260 [AT3G05260.1]) or (AT3G55290 [AT3G55290.1]) or (AT3G55310 [AT3G55310.1]) or (AT3G55290 [AT3G55290.2]) or (AT1G24360 [AT1G24360.1])

937. RXN-5403 (RXN_5403)
   indole-3-glycol aldehyde <=> 2 H+ + indole-3-glyoxal  (cytosol)
   Genes: GA2ox3

938. INDOLE-3-ACETALDEHYDE-OXIDASE-RXN (INDOLE_3_ACETALDEHYDE_OXIDASE_RXN), EC 1.2.3.7
   H2O + indole acetaldehyde + oxygen <=> hydrogen peroxide + H+ + indole-3-acetate  (cytosol)
   Genes: AAO3 [AT2G27150] or AO1 [AT5G20960]

939. RXN-5465 (RXN_5465)
   a (mannosyl)4-(N-acetylglucosaminyl)2-diphosphodolichol + GDP-α-D-mannose <=> H+ + GDP + a (mannosyl)5-(N-acetylglucosaminyl)2-diphosphodolichol  (cytosol)
   Genes: LEW3 [AT2G40190.1]

940. 3.6.4.6-RXN (_3_6_4_6_RXN)
   H2O + ATP <=> H+ + ADP + pI  (cytosol)
   Genes: (APY2 [AT5G18280.2]) or (APY2 [AT5G18280.1]) or (AT5G66005 [AT5G66005.2]) or (AT5G66005 [AT5G66005.3]) or (NSF [AT4G04910.1]) or (APY1 [AT3G04080.1])

941. 2-HEXADECENAL-REDUCTASE-RXN (_2_HEXADECENAL_REDUCTASE_RXN), EC 1.3.1.27
   palmitaldehyde + NADP+ <=> 2-trans-hexadecenal + H+ + NADPH  (cytosol)
   Genes: AER [AT5G16970.1]

942. myristoyl-CoA hydrolase (RXN_9626), EC 3.1.2.2
   H2O + myristoyl-CoA <=> H+ + CoA + myristate  (cytosol)
   Genes: (AT5G48370 [AT5G48370.2]) or (AT4G00520 [AT4G00520.3]) or (AT5G48370 [AT5G48370.1]) or (AT1G01710 [AT1G01710.1]) or (AT2G30720 [AT2G30720.1]) or (AT4G00520 [AT4G00520.2])

943. lauroyl-CoA hydrolase (RXN_9627), EC 3.1.2.2
   H2O + lauroyl-CoA <=> H+ + CoA + laurate  (cytosol)
   Genes: AT1G01710 or GQT-774 or GQT-1676 or AT2G30720 or AT5G48370 or AT4G00520

944. STEROL-GLUCOSYLTRANSFERASE-RXN (STEROL_GLUCOSYLTRANSFERASE_RXN), EC 2.4.1.173
   3-hydroxysteroids + UDP-D-glucose <=> H+ + UDP + O-Glucosylsterols  (cytosol)
   Genes: (UGT80B1) or (SGT [UGT80A2]) or (SGT [AT3G07020.1]) or (STP1 [AT1G11260.1]) or (STP12 [AT4G21480.1]) or (UGT80B1 [AT1G43620.3]) or (UGT80B1 [AT1G43620.2])

945. Stearoyl-CoA hydrolase (RXN_9624), EC 3.1.2.2
   H2O + stearoyl-CoA <=> H+ + CoA + stearate  (cytosol)
   Genes: (AT5G48370 [AT5G48370.2]) or (AT4G00520 [AT4G00520.3]) or (AT5G48370 [AT5G48370.1]) or (AT1G01710 [AT1G01710.1]) or (AT2G30720 [AT2G30720.1]) or (AT4G00520 [AT4G00520.2])

946. decanoyl-CoA hydrolase (RXN_9628), EC 3.1.2.2
   H2O + decanoyl-CoA <=> H+ + CoA + decanoate  (cytosol)
   Genes: AT1G01710 or AT1G01710 or GQT-774 or GQT-1676 or AT2G30720 or AT5G48370 or AT4G00520

947. RXN-13614 (RXN_13614), EC 6.2.1.3
   CoA + decanoate + ATP <=> diphosphate + decanoyl-CoA + AMP  (cytosol)
   Genes: (LACS3 [AT1G64400.1]) or (LACS2 [AT1G49430.1]) or (KCS9 [AT2G16280.1]) or (KCS1) or (AAE16 [AT3G23790.1]) or (KCS20 [AT5G43760.1]) or (4CL1 [AT1G51680.2]) or (AAE15 [AT4G14070.1]) or (4CL1) or (KCS11 [AT2G26640.1]) or (LACS1 [AT2G47240.1]) or (4CL1 [AT1G51680.3]) or (LACS1 [AT2G47240.2]) or (LACS8 [AT2G04350.1]) or (LACS6 [AT3G05970.1]) or (KCS2 [AT1G04220.1]) or (LACS8 [AT2G04350.2]) or (AT4G11030 [AT4G11030.1]) or (4CL2) or (LACS9 [AT1G77590.1]) or (LACS4 [AT4G23850.1]) or (KCS4 [AT1G19440.1]) or (LACS7 [AT5G27600.1]) or (AAE13 [AT3G16170.1]) or (AAE3 [AT3G48990.1])

948. decanoyl-CoA dehydrogenase (RXN_13615), EC 1.3.8.7
   decanoyl-CoA + ETF-Oxidized <=> ETF-Reduced + trans-Δ2-decenoyl-CoA  (cytosol)

949. butanoyl-CoA dehydrogenase (BUTYRYL_COA_DEHYDROGENASE_RXN), EC 1.3.8.1
   ETF-Reduced + crotonyl-CoA => ETF-Oxidized + butanoyl-CoA  (cytosol)

950. 3-oxohexanoyl-CoA thiolase (RXN_12565), EC 2.3.1.16
   butanoyl-CoA + acetyl-CoA <=> CoA + 3-oxohexanoyl-CoA  (cytosol)
   Genes: (KAT5 [AT5G48880.3]) or (KAT1) or (KAT2) or (KAT5 [AT5G48880.1]) or (KAT5)

951. 3-hydroxyhexanoyl-CoA dehydrogenase (RXN_12570), EC 1.1.1.35
   NAD+ + (S)-3-hydroxyhexanoyl-CoA <=> H+ + NADH + 3-oxohexanoyl-CoA  (cytosol)
   Genes: (KCR1) or (AIM1) or (AT3G15290 [AT3G15290.1]) or (MFP2 [AT3G06860.1]) or (KCR2 [AT1G24470.1])

952. arachidoyl-CoA hydrolase (RXN_9629), EC 3.1.2.2
   H2O + arachidoyl-CoA <=> H+ + arachidate + CoA  (cytosol)
   Genes: (AT5G48370 [AT5G48370.2]) or (AT4G00520 [AT4G00520.3]) or (AT5G48370 [AT5G48370.1]) or (AT1G01710 [AT1G01710.1]) or (AT2G30720 [AT2G30720.1]) or (AT4G00520 [AT4G00520.2])

953. 3.6.3.47-RXN (_3_6_3_47_RXN)
   H2O [cytosol] + ATP [cytosol] + Fatty-Acyl-CoA [cytosol] <=> H+ [cytosol] + Fatty-Acyl-CoA [peroxisomal lumen] + ADP [cytosol] + pI [cytosol]
   Genes: (ABCD2 [AT1G54350.1]) or (ABCD1 [AT4G39850.1]) or (ABCD1 [AT4G39850.3]) or (ABCD1 [AT4G39850.2])

954. RXN-9614 (RXN_9614), EC 3.6.1.53
   H2O + CDP-choline <=> 2 H+ + phosphocholine + CMP  (cytosol)
   Genes: (AT4G24730 [AT4G24730.2]) or (AT4G24730 [AT4G24730.3])

955. 1.14.19.1-RXN (_1_14_19_1_RXN)
   2 H+ + oxygen + 2 a ferrocytochrome b5 + stearoyl-CoA <=> 2 H2O + 2 a ferricytochrome b5 + oleoyl-CoA  (cytosol)
   Genes: SSI2 [AT2G43710.2]

956. CYTOCHROME-B5-REDUCTASE-RXN (CYTOCHROME_B5_REDUCTASE_RXN), EC 1.6.2.2
   2 a ferricytochrome b5 + NADH <=> NAD+ + 2 a ferrocytochrome b5  (cytosol)
   Genes: (RLF [AT5G09680.2]) or (RLF [AT5G09680.1]) or (AT5G20080 [AT5G20080.1]) or (CBR [AT5G17770.1])

957. L-IDITOL-2-DEHYDROGENASE-RXN (L_IDITOL_2_DEHYDROGENASE_RXN), EC 1.1.1.14
   NAD+ + L-iditol <=> H+ + NADH + L-sorbopyranose  (cytosol)
   Genes: (AT5G51970 [AT5G51970.1]) or (AT5G51970 [AT5G51970.2])

958. RXN-9666 (RXN_9666)
   H2O + oleoyl-CoA <=> H+ + CoA + oleate  (cytosol)
   Genes: (CYP86A7 [AT1G63710.1]) or (CYP86A2) or (CYP86A1) or (CYP86A8) or (CYP86A4) or (CYP86C4 [AT1G13150.1]) or (AT1G01710 [AT1G01710.1]) or (CYP86C1 [AT1G24540.1]) or (AT5G08250 [AT5G08250.1])

959. THYKI-RXN (THYKI_RXN), EC 2.7.1.21
   ATP + thymidine <=> H+ + ADP + dTMP  (cytosol)
   Genes: TK1a [AT3G07800] or TK1b [AT5G23070]

960. 3,7,12-trioxo-5β-cholanate dehydrogenase (RXN_11471)
   NAD+ + cholate <=> H+ + 3-dehydrocholate + NADH  (cytosol)
   Genes: (PLDGAMMA3 [AT4G11840.1]) or (PLDGAMMA2 [AT4G11830.2]) or (PLDGAMMA2 [AT4G11830.1]) or (PLDBETA2 [AT4G00240.1]) or (PLD beta) or (PLDDELTA [AT4G35790.2]) or (PLD alpha) or (PLD gamma) or (PLDALPHA2 [AT1G52570.1]) or (PLD delta) or (PLDALPHA3 [AT5G25370.1])

961. 3-oxo-glutaryl-[acp] methyl ester reductase (RXN_11476), EC 1.1.1.100
   3-Hydroxyglutaryl-ACP-methyl-ester + NADP+ <=> H+ + 3-Ketoglutaryl-ACP-methyl-ester + NADPH  (cytosol)
   Genes: (AT1G54870 [AT1G54870.1]) or (AT1G10310 [AT1G10310.1]) or (AT3G46170 [AT3G46170.1]) or (AT1G24360 [AT1G24360.1]) or (AT3G05260 [AT3G05260.1]) or (AT3G55290 [AT3G55290.1]) or (AT3G55310 [AT3G55310.1]) or (AT3G55290 [AT3G55290.2]) or (AT1G24360 [AT1G24360.1])

962. 3-oxo-pimeloyl-[acp] methyl ester reductase (RXN_11480), EC 1.1.1.100
   3-hydroxypimeloyl-ACP-methyl-esters + NADP+ <=> H+ + 3-Ketopimeloyl-ACP-methyl-esters + NADPH  (cytosol)
   Genes: (AT1G54870 [AT1G54870.1]) or (AT1G10310 [AT1G10310.1]) or (AT3G46170 [AT3G46170.1]) or (AT1G24360 [AT1G24360.1]) or (AT3G05260 [AT3G05260.1]) or (AT3G55290 [AT3G55290.1]) or (AT3G55310 [AT3G55310.1]) or (AT3G55290 [AT3G55290.2]) or (AT1G24360 [AT1G24360.1])

963. RXN-12588 (RXN_12588), EC 2.8.1.7
   H+ + L-cysteine + a glutamyl acceptor <=> S-sulfanyl-[sulfur acceptor] + L-alanine  (cytosol)
   Genes: (NFS1) or (NFS2) or (NFS1 [AT5G65720.2])

964. RXN-8351 (RXN_8351), EC 2.8.1.9
   2 H+ + molybdenum cofactor + L-cysteine <=> H2O + thio-molybdenum cofactor + L-alanine  (cytosol)
   Genes: (ABA3) or (AT1G30910 [AT1G30910.1]) or (AT5G44720 [AT5G44720.1])

965. RXN0-5226 (RXN0_5226), EC 3.2.1.52
   H2O + N-acetyl-β-D-glucosamine(anhydrous)-N-acetylmuramate <=> N-acetyl-β-D-glucosamine + 1,6-anhydro-N-acetyl-β-muramate  (cytosol)
   Genes: (HEXO3 [AT1G65590.1]) or (HEXO1 [AT3G55260.1]) or (HEXO2 [AT1G05590.1])

966. PHOSPHATIDYLINOSITOL-3-PHOSPHATASE-RXN (PHOSPHATIDYLINOSITOL_3_PHOSPHATASE_RXN), EC 3.1.3.64
   H2O + a 1-phosphatidyl-1D-myo-inositol 3-phosphate <=> 1-phosphatidyl-1D-myo-inositol + pI  (cytosol)
   Genes: (MTM2 [AT5G04540.1]) or (MTM1 [AT3G10550.1]) or (SAC8 [AT3G51830.1]) or (RHD4 [AT3G51460.1]) or (ATSAC1B [AT5G66020.1])

967. 3.4.16.6-RXN (_3_4_16_6_RXN)
   H2O + General-Protein-Substrates <=> General-Protein-Substrates + Basic-Amino-Acids  (cytosol)
   Genes: (scpl26 [AT2G35780.1]) or (scpl44 [AT1G43780.1]) or (SCPL34 [AT5G23210.3]) or (SCPL45 [AT1G28110.2]) or (scpl46 [AT2G33530.1]) or (scpl23 [AT2G24010.1]) or (scpl28 [AT2G35770.1]) or (scpl33 [AT3G17180.1]) or (scpl22 [AT2G24000.1]) or (SCPL27 [AT3G07990.1]) or (scpl39 [AT3G52020.1]) or (SCPL43 [AT2G12480.1]) or (SCPL34 [AT5G23210.4]) or (scpl38 [AT2G05850.1]) or (AT3G56540 [AT3G56540.1]) or (scpl36 [AT3G52000.1]) or (SCPL32 [AT1G61130.1]) or (SCPL34 [AT5G23210.2]) or (scpl31 [AT1G11080.1]) or (scpl30 [AT4G15100.1]) or (scpl22 [AT2G24000.2]) or (scpl40 [AT3G63470.1]) or (scpl25 [AT3G02110.1]) or (scpl41 [AT5G42230.1]) or (SCPL43 [AT2G12480.2]) or (scpl29 [AT4G30810.1]) or (BRS1 [AT4G30610.1]) or (scpl37 [AT3G52010.1]) or (scpl35 [AT5G08260.1]) or (scpl31 [AT1G11080.2]) or (SCPL34 [AT5G23210.1]) or (scpl42 [AT5G42240.1]) or (SCPL45 [AT1G28110.1])

968. 3.4.17.22-RXN (_3_4_17_22_RXN)
   H2O + Peptides <=> Basic-Amino-Acids + Peptides  (cytosol)
   Genes: (SOL1 [AT1G71696.1]) or (SOL1 [AT1G71696.2])

969. 3.4.22.16-RXN (_3_4_22_16_RXN)
   General-Protein-Substrates <=> Peptides  (cytosol)
   Genes: (AT3G45310 [AT3G45310.2]) or (ALP [AT5G60360.3]) or (ALP [AT5G60360.1]) or (ALP [AT5G60360.2]) or (AT3G45310 [AT3G45310.1])

970. 3.4.22.31-RXN (_3_4_22_31_RXN)
   General-Protein-Substrates <=> Peptides  (cytosol)
   Genes: AT1G29090 [AT1G29090.1]

971. 3.4.21.92-RXN (_3_4_21_92_RXN)
   General-Protein-Substrates <=> Peptides  (cytosol)
   Genes: (CLPB4 [AT2G25140.1]) or (clpP [ATCG00670.1]) or (CLPC1 [AT5G50920.1]) or (CLPB2 [AT4G14670.1]) or (CLPR1 [AT1G49970.1]) or (AT1G33360 [AT1G33360.1]) or (AT1G09130 [AT1G09130.1]) or (CLPP6 [AT1G11750.1]) or (CLPP5 [AT1G02560.1]) or (ERD1 [AT5G51070.1]) or (CLP2 [AT1G12410.1]) or (AT1G09130 [AT1G09130.3]) or (CLPX [AT5G53350.1]) or (AT3G45450 [AT3G45450.1]) or (NCLPP7 [AT5G23140.1]) or (AT1G09130 [AT1G09130.2]) or (CLPP6 [AT1G11750.2]) or (HSP93-III [AT3G48870.2]) or (AT5G49840 [AT5G49840.1]) or (CLPP3 [AT1G66670.1]) or (HSP101 [AT1G74310.1]) or (CLPB3 [AT5G15450.1]) or (AT1G68660 [AT1G68660.1]) or (HSP93-III [AT3G48870.1]) or (CLPR4 [AT4G17040.1]) or (CLPP4 [AT5G45390.1])

972. 3.4.11.1-RXN (_3_4_11_1_RXN)
   H2O + Peptides => Peptides + Amino-Acids-20  (cytosol)
   Genes: (LAP1 [AT2G24200.1]) or (LAP2 [AT4G30920.1]) or (LAP1 [AT2G24200.2]) or (LAP1 [AT2G24200.3]) or (AT4G30910 [AT4G30910.1])

973. 3.4.21.83-RXN (_3_4_21_83_RXN)
   an oligopeptide <=> Peptides  (cytosol)
   Genes: (AT5G66960 [AT5G66960.1]) or (AT1G69020 [AT1G69020.1]) or (AT1G50380 [AT1G50380.1])

974. 3.4.19.9-RXN (_3_4_19_9_RXN)
   a [protein]-gamma-L-glutamate <=> L-glutamate + Peptides  (cytosol)
   Genes: (GGH3 [AT1G78670.1]) or (GGH2) or (GGH1) or (GGH1 [AT1G78660.3]) or (GGH1 [AT1G78660.2]) or (GGH2 [AT1G78680.2])

975. PSERTRANSAMPYR-RXN (PSERTRANSAMPYR_RXN), EC 2.6.1.52
   2-oxo-3-hydroxy-4-phosphobutanoate + L-glutamate <=> 4-phospho-hydroxy-L-threonine + 2-oxoglutarate  (cytosol)
   Genes: (PSAT [AT4G35630.1]) or (AT2G17630 [AT2G17630.1])

976. Acetylornithine aminotransferase (RXN_7562), EC 2.6.1.11
   L-ornithine + 2-oxoglutarate <=> L-glutamate + L-glutamate γ-semialdehyde  (cytosol)
   Genes: DELTA-OAT [delta-OAT]

977. 3.4.17.21-RXN (_3_4_17_21_RXN)
   H2O + Peptides <=> L-glutamate + Peptides  (cytosol)
   Genes: (AMP1 [AT3G54720.1]) or (AT5G19740 [AT5G19740.1]) or (AT4G07670 [AT4G07670.2]) or (AT4G07670 [AT4G07670.1])

978. RXN-12878 (RXN_12878)
   2 Oxidized-ferredoxins + H2O + L-glutamate <=> 3 H+ + ammonia + 2 Reduced-ferredoxins + 2-oxoglutarate  (cytosol)
   Genes: (GLT1 [AT5G53460.2]) or (CESA2 [AT4G39350.1]) or (GLU1 [AT5G04140.2]) or (GLT1 [AT5G53460.1]) or (GLU1 [AT5G04140.1]) or (GLU2 [AT2G41220.1]) or (GLT1 [AT5G53460.3])

979. Isovaleryl-CoA dehydrogenase (ISOVALERYL_COA_FAD_RXN), EC 1.3.99.10
   H+ + isovaleryl-CoA + FAD <=> FADH2 + 3-methylcrotonyl-CoA  (cytosol)
   Genes: IVD [AT3G45300.1]

980. pregnenolone 3-dehydrogenase (RXN66_353), EC 1.1.1.145
   NAD+ + pregnenolone <=> H+ + NADH + pregn-5-ene-3,20-dione  (cytosol)
   Genes: (SDR5 [AT2G47140.1]) or (ATA1 [AT3G42960.1]) or (SDR4 [AT3G29250.2]) or (SDR4 [AT3G29250.1]) or (AT3G29260 [AT3G29260.1]) or (SDR2 [AT3G51680.1]) or (SDR3 [AT2G47130.1]) or (AT2G47120 [AT2G47120.1])

981. 17-hydroxypregnenolone dehydrogenase (RXN66_350), EC 1.1.1.145
   17-α-hydroxypregnenolone + NAD+ <=> H+ + NADH + pregn-5-ene-3,20-dione-17-ol  (cytosol)
   Genes: (SDR5 [AT2G47140.1]) or (ATA1 [AT3G42960.1]) or (SDR4 [AT3G29250.2]) or (SDR4 [AT3G29250.1]) or (AT3G29260 [AT3G29260.1]) or (SDR2 [AT3G51680.1]) or (SDR3 [AT2G47130.1]) or (AT2G47120 [AT2G47120.1])

982. 11-BETA-HYDROXYSTEROID-DEHYDROGENASE-RXN (_11_BETA_HYDROXYSTEROID_DEHYDROGENASE_RXN), EC 1.1.1.146
   11-Beta-Hydroxysteroids1 + NADP+ <=> H+ + 11-Oxosteroids + NADPH  (cytosol)
   Genes: (HSD7 [AT5G50690.1]) or (HSD5 [AT4G10020.1]) or (HSD2 [AT3G47350.1]) or (HSD4 [AT5G50590.1]) or (HSD3 [AT3G47360.1]) or (HSD1 [AT5G50600.1]) or (HSD2 [AT3G47350.2]) or (HSD1 [AT5G50700.1])

983. RXN0-4401 (RXN0_4401), EC 3.6.1.9
   H2O + NADH <=> 2 H+ + NMNH + AMP  (cytosol)
   Genes: (NUDT7 [AT4G12720.3]) or (AT4G29700 [AT4G29700.1]) or (NUDT5 [AT2G04430.1]) or (NUDT6 [AT2G04450.1]) or (AT2G04440 [AT2G04440.1]) or (AT4G29680 [AT4G29680.1]) or (AT4G29690 [AT4G29690.1]) or (NUDT7 [AT4G12720.2]) or (NUDT7 [AT4G12720.1])

984. dehydroepiandrosterone dehydrogenase (RXN66_342), EC 1.1.1.145
   dehydroepiandrosterone + NAD+ <=> H+ + NADH + 5-androstene-3,17-dione  (cytosol)
   Genes: (SDR5 [AT2G47140.1]) or (ATA1 [AT3G42960.1]) or (SDR4 [AT3G29250.2]) or (SDR4 [AT3G29250.1]) or (AT3G29260 [AT3G29260.1]) or (SDR2 [AT3G51680.1]) or (SDR3 [AT2G47130.1]) or (AT2G47120 [AT2G47120.1])

985. guanosine 3'-diphosphate 5'-triphosphate 3'-diphosphatase (RXN0_6427), EC 3.1.7.2
   H2O + pppGpp <=> H+ + diphosphate + GTP  (cytosol)
   Genes: RSH3 [AT1G54130.1]

986. 1.1.1.248-RXN (_1_1_1_248_RXN)
   salutaridinol + NADP+ <=> H+ + NADPH + salutaridine  (cytosol)
   Genes: AT3G59710 [AT3G59710.1]

987. RXN-13008 (RXN_13008), EC 1.1.1.100
   3R-hydroxy-docosapentaenoyl [acp] + NADP+ <=> H+ + a 3-oxo-docosapentaenoyl [acp] + NADPH  (cytosol)
   Genes: (AT1G54870 [AT1G54870.1]) or (AT1G10310 [AT1G10310.1]) or (AT3G46170 [AT3G46170.1]) or (AT1G24360 [AT1G24360.1]) or (AT3G05260 [AT3G05260.1]) or (AT3G55290 [AT3G55290.1]) or (AT3G55310 [AT3G55310.1]) or (AT3G55290 [AT3G55290.2]) or (AT1G24360 [AT1G24360.1])

988. NADH dehydrogenase (quinone) (NADH_DEHYDROGENASE_QUINONE_RXN)
   H+ + menadione + NADH <=> NAD+ + menadiol  (cytosol)
   Genes: AT5G61510 [AT5G61510.1]

989. 4-HYDROXYBUTYRATE-DEHYDROGENASE-RXN (_4_HYDROXYBUTYRATE_DEHYDROGENASE_RXN), EC 1.1.1.61
   NAD+ + 4-hydroxybutanoate <=> H+ + succinate semialdehyde + NADH  (cytosol)
   Genes: (GLYR1 [AT3G25530.2]) or (GLYR1 [AT3G25530.1])

990. RXN-8197 (RXN_8197), EC 1.14.13.152
   H+ + geraniol + oxygen + NADPH <=> H2O + (6E)-8-hydroxygeraniol + NADP+  (cytosol)
   Genes: (CYP76C7 [AT3G61040.2]) or (CYP76C2 [AT2G45570.1]) or (CYP76C7 [AT3G61040.1]) or (CYP76C6 [AT1G33720.1]) or (AT3G61035 [AT3G61035.1]) or (CYP76C1 [AT2G45560.1]) or (CYP76C4 [AT2G45550.1]) or (CYP76C1 [AT2G45560.2]) or (CYP76C5 [AT1G33730.1]) or (CYP76C3 [AT2G45580.1])

991. RXN-2583 (RXN_2583), EC 1.14.13.36
   NADPH + oxygen + trans-5-O-(4-coumaroyl)-D-quinate <=> trans-5-O-caffeoyl-D-quinate + H2O + NADP+  (cytosol)
   Genes: CYP98A3 [REF8]

992. RXN-1441 (RXN_1441)
   oxygen + 2 NADPH + L-cysteine + (E)-indol-3-ylacetaldoxime <=> 2 H2O + S-(indolylmethylthiohydroximoyl)-L-cysteine + 2 NADP+  (cytosol)
   Genes: CYP83B1 [AT4G31500.1]

993. kaempferol 3'-monooxygenase (RXN_12510), EC 1.14.13.21
   H+ + oxygen + NADPH + kaempferol <=> H2O + quercetin + NADP+  (cytosol)
   Genes: TT7 [AT5G07990] or GQT-528 or CYP78A5 [AT1G13710] or CYP78A9 [AT3G61880] or CYP89A3 [AT5G61320] or CYP89A5 [AT1G64950] or CYP78A8 [AT1G01190] or UNE9 [AT3G10560] or AT2G12190 or CYP77B1 [AT1G11600] or CYP77A9 [AT5G04630] or CYP78A6 [AT2G46660] or CYP77A6 [AT3G10570]

994. 3-oxo-behenoyl-[acyl-carrier protein] reductase (RXN1G_157), EC 1.1.1.100
   3-oxo-behenoyl-ACPs + NADPH <=> R-3-hydroxybehenoyl-ACPs + NADP+  (cytosol)
   Genes: (AT1G54870 [AT1G54870.1]) or (AT1G10310 [AT1G10310.1]) or (AT3G46170 [AT3G46170.1]) or (AT1G24360 [AT1G24360.1]) or (AT3G05260 [AT3G05260.1]) or (AT3G55290 [AT3G55290.1]) or (AT3G55290 [AT3G55290.2]) or (AT3G55310 [AT3G55310.1])

995. cis-delta11-3-oxo-C30:1-[acyl-carrier protein] reductase (RXN1G_163), EC 1.1.1.100
   a cis-delta11-3-hydroxyC30:1-[acp] + NADP+ <=> H+ + a cis-delta11-3-oxo-C30:1-[acp] + NADPH  (cytosol)
   Genes: (AT1G54870 [AT1G54870.1]) or (AT1G10310 [AT1G10310.1]) or (AT3G46170 [AT3G46170.1]) or (AT1G24360 [AT1G24360.1]) or (AT3G05260 [AT3G05260.1]) or (AT3G55290 [AT3G55290.1]) or (AT3G55310 [AT3G55310.1]) or (AT3G55290 [AT3G55290.2]) or (AT1G24360 [AT1G24360.1])

996. 2.4.1.214-RXN (_2_4_1_214_RXN)
   GDP-β-L-fucose + N4-{N-acetyl-β-D-glucosaminyl-(1,2)-α-D-mannosyl-(1,3)-[N-acetyl-β-D-glucosaminyl-(1,2)-α-D-mannosyl-(1,6)]-β-D-mannosyl-(1,4)-N-acetyl-β-D-glucosaminyl-(1,4)-N-acetyl-β-D-glucosaminyl}asparagine <=> H+ + GDP + N(4)-{N-acetyl-β-D-glucosaminyl-(1,2)-α-D-mannosyl-(1,3)-[N-acetyl-β-D-glucosaminyl-(1,2)-α-D-mannosyl-(1,6)]-β-D-mannosyl-(1,4)-N-acetyl-β-D-glucosaminyl-(1,4)-[α-L-fucosyl-(1,3)]-N-acetyl-β-D-glucosaminyl}asparagine  (cytosol)
   Genes: (FUT12 [AT1G49710.1]) or (FUT11)

997. RXN0-5330 (RXN0_5330), EC 1.6.5.9
   H+ [cytosol] + Ubiquinones [inner membrane (sensu Gram-negative Bacteria)] + NADH [cytosol] => NAD+ [cytosol] + Ubiquinols [inner membrane (sensu Gram-negative Bacteria)]
   Genes: ndhJ [ATCG00420] or ATMG00285 or ATMG01320 or GQT-20 or GQT-51 or GQT-270 or GQT-305 or GQT-591 or GQT-711 or GQT-754 or GQT-781 or GQT-1140 or GQT-1424 or GQT-1425 or GQT-1430 or GQT-1548 or GQT-1941 or GQT-2082 or GQT-2317 or GQT-2683 or NDB2 [AT4G05020] or AT2G07751 or AT2G07689 or ATMG01275 or ATCG00890 or ATCG01250 or AT2G07785 or AT1G16700 or NDA2 [AT2G29990] or ndhK [ATCG00430] or ndhA [ATCG01100]